Glycerolipid metabolism in Gardnerella vaginalis
Subsystem of 2702.103 (emmamglass/Gardnerella_Pangenome), a genome-scale metabolic model of Gardnerella vaginalis. It holds 4 reactions and 7 genes.
The model file names no subsystems; reactions are grouped by the subsystem or pathway that their identifiers have in BiGG, VMH, KEGG or MetaCyc, so a group may be only a fragment of its pathway.
Gene identifiers with a prefix, such as bdn:BBDE_0462, appear to be sequence matches in KEGG and can belong to other species.

1. ATP:1,2-diacylglycerol 3-phosphotransferase (rxn06139_c), EC 2.7.1.107
   1,2-Diacyl-sn-glycerol + ATP <-> ADP + H+ + 1,2-diacyl-sn-glycerol 3-phosphate  (cytosol)
   Genes: bdn:BBDE_0462 or apr:Apre_0330

2. Acyl-Coa:1-Acyl-Sn-Glycerol-3-Phosphate 2-O-Acyltransferase (rxn06140_c), EC 2.3.1.51
   CoA + 1,2-diacyl-sn-glycerol 3-phosphate + 2 H+ <-> 1-Acyl-sn-glycerol 3-phosphate + Acyl-CoA  (cytosol)
   Genes: gvg:HMPREF0421_20601 or aey:CDG81_06980

3. Sn-Glycerol-3-Phosphate Phosphohydrolase (rxn00610_c), EC 3.1.3.21
   Glycerol-3-phosphate + H2O -> Glycerol + Phosphate  (cytosol)
   Genes: gvh:HMPREF9231_0959 or goq:ACH46_11765

4. UDPglucose:1,2-diacylglycerol 3-D-glucosyltransferase (rxn06219_c), EC 2.4.1.157, 2.4.1.336
   UDP-glucose + 1,2-Diacyl-sn-glycerol <-> Glcbeta1->3acyl2Gro + UDP  (cytosol)
   Genes: gvg:HMPREF0421_20434